Purine Ribonucleosides Degradation (SMP0484433)

Organism: Dysgonomonas gadei ATCC BAA-286
Category: Metabolite Pathway / Metabolic
Propagated by homology from SMP0002088

Description
Purine ribonucleoside degradation leads to the production of alpha-D-ribose-1-phosphate. Xanthosine is transported into the cytosol through a xapB. Once in the cytosol xanthosine interacts with phosphate through a xanthosine phosphorylase resulting in the release of a xanthine and a alpha-D-ribose-1-phosphate. Adenosine is transported through a nupC or a nupG transporter, once inside the cytosol it can either react with a phosphate through a adenosine phosphorylase resultin in the release of a adenine and an alpha-D-ribose-1-phosphate. Adenosine reacts with water and hydrogen ion through a adenosine deaminase resulting in the release of ammonium and inosine. Inosine reacts with phosphate through a inosine phosphorylase resulting in the release of a hypoxanthine and an alpha-D-ribose-1-phosphate. Guanosine reacts with a phosphate through a guanosine phosphorylase resulting in the release of a guanine and a alpha-D-ribose-1-phosphate.